One subsystem of m9-EX_fru_e:10.0-deletion_crpContext_Model (extrevaro/e-merlin), a genome-scale metabolic model of Escherichia coli str. K-12 substr. MG1655: 156 reactions and 138 genes.
The model file names no subsystems; reactions are grouped by the subsystem or pathway that their identifiers have in BiGG, VMH, KEGG or MetaCyc, so a group may be only a fragment of its pathway.

1. 2-Acyl-sn-glycero-3-phosphatidate (n-C12:0) transporter via facilitated diffusion (periplasm)
   2-dodecanoyl-sn-glycerol 3-phosphate [periplasm] -> 2-dodecanoyl-sn-glycerol 3-phosphate [cytosol]
   Genes: lplT [b2835]

2. 2-Acyl-sn-glycero-3-phosphatidate (n-C14:0) transporter via facilitated diffusion (periplasm)
   2-tetradecanoyl-sn-glycerol 3-phosphate [periplasm] -> 2-tetradecanoyl-sn-glycerol 3-phosphate [cytosol]
   Genes: lplT [b2835]

3. 2-Acyl-sn-glycero-3-phosphatidate (n-C14:1) transporter via facilitated diffusion (periplasm)
   2-tetradec-7-enoyl-sn-glycerol 3-phosphate [periplasm] -> 2-tetradec-7-enoyl-sn-glycerol 3-phosphate [cytosol]
   Genes: lplT [b2835]

4. 2-Acyl-sn-glycero-3-phosphatidate (n-C16:0) transporter via facilitated diffusion (periplasm)
   2-hexadecanoyl-sn-glycerol 3-phosphate [periplasm] -> 2-hexadecanoyl-sn-glycerol 3-phosphate [cytosol]
   Genes: lplT [b2835]

5. 2-Acyl-sn-glycero-3-phosphatidate (n-C16:1) transporter via facilitated diffusion (periplasm)
   2-hexadec-9-enoyl-sn-glycerol 3-phosphate [periplasm] -> 2-hexadec-9-enoyl-sn-glycerol 3-phosphate [cytosol]
   Genes: lplT [b2835]

6. 2-Acyl-sn-glycero-3-phosphatidate (n-C18:0) transporter via facilitated diffusion (periplasm)
   2-octadecanoyl-sn-glycerol 3-phosphate [periplasm] -> 2-octadecanoyl-sn-glycerol 3-phosphate [cytosol]
   Genes: lplT [b2835]

7. 2-Acyl-sn-glycero-3-phosphatidate (n-C18:1) transporter via facilitated diffusion (periplasm)
   2-octadec-11-enoyl-sn-glycerol 3-phosphate [periplasm] -> 2-octadec-11-enoyl-sn-glycerol 3-phosphate [cytosol]
   Genes: lplT [b2835]

8. 2-Acyl-sn-glycero-3-phosphoethanolamine (n-C12:0) transporter via facilitated diffusion (periplasm)
   2-Acyl-sn-glycero-3-phosphoethanolamine (n-C12:0) [periplasm] -> 2-Acyl-sn-glycero-3-phosphoethanolamine (n-C12:0) [cytosol]
   Genes: lplT [b2835]

9. 2-Acyl-sn-glycero-3-phosphoethanolamine (n-C14:0) transporter via facilitated diffusion (periplasm)
   2-Acyl-sn-glycero-3-phosphoethanolamine (n-C14:0) [periplasm] -> 2-Acyl-sn-glycero-3-phosphoethanolamine (n-C14:0) [cytosol]
   Genes: lplT [b2835]

10. 2-Acyl-sn-glycero-3-phosphoethanolamine (n-C14:1) transporter via facilitated diffusion (periplasm)
   2-Acyl-sn-glycero-3-phosphoethanolamine (n-C14:1) [periplasm] -> 2-Acyl-sn-glycero-3-phosphoethanolamine (n-C14:1) [cytosol]
   Genes: lplT [b2835]

11. 2-Acyl-sn-glycero-3-phosphoethanolamine (n-C16:0) transporter via facilitated diffusion (periplasm)
   2-Acyl-sn-glycero-3-phosphoethanolamine (n-C16:0) [periplasm] -> 2-Acyl-sn-glycero-3-phosphoethanolamine (n-C16:0) [cytosol]
   Genes: lplT [b2835]

12. 2-Acyl-sn-glycero-3-phosphoethanolamine (n-C16:1) transporter via facilitated diffusion (periplasm)
   2-Acyl-sn-glycero-3-phosphoethanolamine (n-C16:1) [periplasm] -> 2-Acyl-sn-glycero-3-phosphoethanolamine (n-C16:1) [cytosol]
   Genes: lplT [b2835]

13. 2-Acyl-sn-glycero-3-phosphoethanolamine (n-C18:0) transporter via facilitated diffusion (periplasm)
   2-Acyl-sn-glycero-3-phosphoethanolamine (n-C18:0) [periplasm] -> 2-Acyl-sn-glycero-3-phosphoethanolamine (n-C18:0) [cytosol]
   Genes: lplT [b2835]

14. 2-Acyl-sn-glycero-3-phosphoethanolamine (n-C18:1) transporter via facilitated diffusion (periplasm)
   2-Acyl-sn-glycero-3-phosphoethanolamine (n-C18:1) [periplasm] -> 2-Acyl-sn-glycero-3-phosphoethanolamine (n-C18:1) [cytosol]
   Genes: lplT [b2835]

15. 2-Acyl-sn-glycero-3-phosphoglycerol (n-C12:0) transporter via facilitated diffusion (periplasm)
   2-Acyl-sn-glycero-3-phosphoglycerol (n-C12:0) [periplasm] -> 2-Acyl-sn-glycero-3-phosphoglycerol (n-C12:0) [cytosol]
   Genes: lplT [b2835]

16. 2-Acyl-sn-glycero-3-phosphoglycerol (n-C14:0) transporter via facilitated diffusion (periplasm)
   2-Acyl-sn-glycero-3-phosphoglycerol (n-C14:0) [periplasm] -> 2-Acyl-sn-glycero-3-phosphoglycerol (n-C14:0) [cytosol]
   Genes: lplT [b2835]

17. 2-Acyl-sn-glycero-3-phosphoglycerol (n-C14:1) transporter via facilitated diffusion (periplasm)
   2-Acyl-sn-glycero-3-phosphoglycerol (n-C14:1) [periplasm] -> 2-Acyl-sn-glycero-3-phosphoglycerol (n-C14:1) [cytosol]
   Genes: lplT [b2835]

18. 2-Acyl-sn-glycero-3-phosphoglycerol (n-C16:0) transporter via facilitated diffusion (periplasm)
   2-Acyl-sn-glycero-3-phosphoglycerol (n-C16:0) [periplasm] -> 2-Acyl-sn-glycero-3-phosphoglycerol (n-C16:0) [cytosol]
   Genes: lplT [b2835]

19. 2-Acyl-sn-glycero-3-phosphoglycerol (n-C16:1) transporter via facilitated diffusion (periplasm)
   2-Acyl-sn-glycero-3-phosphoglycerol (n-C16:1) [periplasm] -> 2-Acyl-sn-glycero-3-phosphoglycerol (n-C16:1) [cytosol]
   Genes: lplT [b2835]

20. 2-Acyl-sn-glycero-3-phosphoglycerol (n-C18:0) transporter via facilitated diffusion (periplasm)
   2-Acyl-sn-glycero-3-phosphoglycerol (n-C18:0) [periplasm] -> 2-Acyl-sn-glycero-3-phosphoglycerol (n-C18:0) [cytosol]
   Genes: lplT [b2835]

21. 2-Acyl-sn-glycero-3-phosphoglycerol (n-C18:1) transporter via facilitated diffusion (periplasm)
   2-Acyl-sn-glycero-3-phosphoglycerol (n-C18:1) [periplasm] -> 2-Acyl-sn-glycero-3-phosphoglycerol (n-C18:1) [cytosol]
   Genes: lplT [b2835]

22. 5-Methylthio-D-ribose transport via proton symport (periplasm)
   5-Methylthio-D-ribose [cytosol] + H+ [cytosol] -> 5-Methylthio-D-ribose [periplasm] + H+ [periplasm]

23. Acetoacetate transport via proton symport  (periplasm)
   Acetoacetate [periplasm] + H+ [periplasm] <-> Acetoacetate [cytosol] + H+ [cytosol]
   Genes: atoE [b2223]

24. N-acetylneuraminate proton symport (periplasm)
   N-Acetylneuraminate [periplasm] + H+ [periplasm] -> N-Acetylneuraminate [cytosol] + H+ [cytosol]
   Genes: nanT [b3224]

25. 5-Dehydro-D-gluconate transport via proton symport, reversible (periplasm)
   5-Dehydro-D-gluconate [periplasm] + H+ [periplasm] <-> 5-Dehydro-D-gluconate [cytosol] + H+ [cytosol]
   Genes: idnT [b4265]

26. O-Acetyl-L-serine export via facilitated transport
   O-Acetyl-L-serine [cytosol] -> O-Acetyl-L-serine [periplasm]
   Genes: eamA [b1533] or eamB [b2578]

27. Acetate reversible transport via proton symport (periplasm)
   Acetate [periplasm] + H+ [periplasm] <-> Acetate [cytosol] + H+ [cytosol]

28. D-alanyl-D-alanine (DalaDala) transport via ABC system (periplasm)
   D-Alanyl-D-alanine [periplasm] + ATP C10H12N5O13P3 [cytosol] + H2O [cytosol] -> ADP C10H12N5O10P2 [cytosol] + D-Alanyl-D-alanine [cytosol] + H+ [cytosol] + Phosphate [cytosol]
   Genes: (ddpF [b1483] and ddpD [b1484] and ddpC [b1485] and ddpB [b1486] and ddpA [b1487]) or (dppF [b3540] and dppD [b3541] and dppC [b3542] and dppB [b3543] and dppA [b3544])

29. Adenosine transport in via proton symport (periplasm)
   Adenosine [periplasm] + H+ [periplasm] <-> Adenosine [cytosol] + H+ [cytosol]
   Genes: xapB [b2406]

30. L-alanine transport in via sodium symport (periplasm)
   L-Alanine [periplasm] + Sodium [periplasm] -> L-Alanine [cytosol] + Sodium [cytosol]
   Genes: yaaJ [b0007]

31. Allantoin transport in via proton symport (periplasm)
   Allantoin [periplasm] + H+ [periplasm] <-> Allantoin [cytosol] + H+ [cytosol]
   Genes: allW [b0511]

32. Arsenite efflux via ATP hydrolysis (periplasm), EC 3.6.3.16
   Arsenite [cytosol] + ATP C10H12N5O13P3 [cytosol] + H2O [cytosol] -> ADP C10H12N5O10P2 [cytosol] + Arsenite [periplasm] + H+ [cytosol] + Phosphate [cytosol]
   Genes: arsB [b3502]

33. L-asparate transport via proton symport (3 H) (periplasm)
   L-Aspartate [periplasm] + 3 H+ [periplasm] -> L-Aspartate [cytosol] + 3 H+ [cytosol]
   Genes: dcuB [b4123] or dcuA [b4138]

34. Cob(1)alamin transport via ABC system (periplasm), EC 3.6.3.33
   ATP C10H12N5O13P3 [cytosol] + Cob(I)alamin [periplasm] + H2O [cytosol] -> ADP C10H12N5O10P2 [cytosol] + Cob(I)alamin [cytosol] + H+ [cytosol] + Phosphate [cytosol]
   Genes: btuF [b0158] and btuD [b1709] and btuC [b1711]

35. Butanesulfonate transport via ABC system (periplasm)
   ATP C10H12N5O13P3 [cytosol] + Butanesulfonate [periplasm] + H2O [cytosol] -> ADP C10H12N5O10P2 [cytosol] + Butanesulfonate [cytosol] + H+ [cytosol] + Phosphate [cytosol]
   Genes: (tauA [b0365] and tauB [b0366] and tauC [b0367]) or (ssuB [b0933] and ssuC [b0934] and ssuA [b0936])

36. Choline transport via ABC system (periplasm)
   ATP C10H12N5O13P3 [cytosol] + Choline C5H14NO [periplasm] + H2O [cytosol] -> ADP C10H12N5O10P2 [cytosol] + Choline C5H14NO [cytosol] + H+ [cytosol] + Phosphate [cytosol]
   Genes: yehW [b2128] and yehX [b2129] and yehY [b2130] and osmF [b2131]

37. Choline transport via proton symport (periplasm)
   Choline C5H14NO [periplasm] + H+ [periplasm] -> Choline C5H14NO [cytosol] + H+ [cytosol]
   Genes: betT [b0314] or yeaV [b1801]

38. Butyrate transport via proton symport, reversible (periplasm)
   Butyrate (n-C4:0) [periplasm] + H+ [periplasm] <-> Butyrate (n-C4:0) [cytosol] + H+ [cytosol]
   Genes: atoE [b2223]

39. CO2 transporter via diffusion (periplasm)
   CO2 [periplasm] <-> CO2 [cytosol]
   Genes: none (spontaneous)

40. Cyanate transport via proton symport (periplasm)
   Cyanate [periplasm] + H+ [periplasm] -> Cyanate [cytosol] + H+ [cytosol]
   Genes: cynX [b0341]

41. L-cysteine export via ABC system (cytoplasm to periplasm), EC 3.6.3.21
   ATP C10H12N5O13P3 [cytosol] + L-Cysteine [cytosol] + H2O [cytosol] -> ADP C10H12N5O10P2 [cytosol] + L-Cysteine [periplasm] + H+ [cytosol] + Phosphate [cytosol]
   Genes: cydC [b0886] and cydD [b0887]

42. L-cysteine export via facilitated transport
   L-Cysteine [cytosol] -> L-Cysteine [periplasm]
   Genes: eamA [b1533] or eamB [b2578]

43. L-carnitine outward transport (H+ antiport)
   L-Carnitine [periplasm] + H+ [periplasm] <-> L-Carnitine [cytosol] + H+ [cytosol]
   Genes: proP [b4111]

44. Carnitine/butyrobetaine antiporter (periplasm)
   L-Carnitine [periplasm] + Gamma-butyrobetaine [cytosol] -> L-Carnitine [cytosol] + Gamma-butyrobetaine [periplasm]
   Genes: caiT [b0040]

45. Cytidine transport in via proton symport (periplasm)
   Cytidine [periplasm] + H+ [periplasm] <-> Cytidine [cytosol] + H+ [cytosol]
   Genes: xapB [b2406]

46. D-lactate transport via proton symport (periplasm)
   H+ [periplasm] + D-Lactate [periplasm] <-> H+ [cytosol] + D-Lactate [cytosol]
   Genes: glcA [b2975] or lldP [b3603]

47. Cronobetaine outward transport (H+ antiport)
   Crotonobetaine [periplasm] + H+ [periplasm] <-> Crotonobetaine [cytosol] + H+ [cytosol]
   Genes: proP [b4111]

48. D-alanine transport in via proton symport (periplasm)
   D-Alanine [periplasm] + H+ [periplasm] -> D-Alanine [cytosol] + H+ [cytosol]
   Genes: cycA [b4208]

49. Arginine/agmatine antiport (periplasm)
   Agmatine [cytosol] + L-Arginine [periplasm] <-> Agmatine [periplasm] + L-Arginine [cytosol]
   Genes: adiC [b4115]

50. Arginine/ornithine antiporter (periplasm)
   L-Arginine [periplasm] + Ornithine [cytosol] <-> L-Arginine [cytosol] + Ornithine [periplasm]
   Genes: ydgI [b1605]

51. Putrescine/ornithine antiporter (periplasm)
   Ornithine [cytosol] + Putrescine [periplasm] <-> Ornithine [periplasm] + Putrescine [cytosol]
   Genes: potE [b0692]

52. Ethanesulfonate transport via ABC system (periplasm)
   ATP C10H12N5O13P3 [cytosol] + Ethanesulfonate [periplasm] + H2O [cytosol] -> ADP C10H12N5O10P2 [cytosol] + Ethanesulfonate [cytosol] + H+ [cytosol] + Phosphate [cytosol]
   Genes: ssuB [b0933] and ssuC [b0934] and ssuA [b0936]

53. Fructose-6-phosphate transport via phosphate antiport (periplasm)
   D-Fructose 6-phosphate [periplasm] + 2 Phosphate [cytosol] -> D-Fructose 6-phosphate [cytosol] + 2 Phosphate [periplasm]
   Genes: uhpT [b3666]

54. Fructoselysine transport via proton symport (periplasm)
   Fructoselysine [periplasm] + H+ [periplasm] -> Fructoselysine [cytosol] + H+ [cytosol]
   Genes: frlA [b3370]

55. Fructose transport via PEP:Pyr PTS (f6p generating) (periplasm)
   D-Fructose [periplasm] + Phosphoenolpyruvate [cytosol] -> D-Fructose 6-phosphate [cytosol] + Pyruvate [cytosol]
   Genes: manX [b1817] and manY [b1818] and manZ [b1819] and ptsH [b2415] and ptsI [b2416]

56. D-fructose transport via PEP:Pyr PTS (periplasm)
   D-Fructose [periplasm] + Phosphoenolpyruvate [cytosol] -> D-Fructose 1-phosphate [cytosol] + Pyruvate [cytosol]
   Genes: fruA [b2167] and fruB [b2169] and ptsH [b2415] and ptsI [b2416]

57. Fumarate transport via proton symport (3 H) (periplasm)
   Fumarate [periplasm] + 3 H+ [periplasm] -> Fumarate [cytosol] + 3 H+ [cytosol]
   Genes: dcuC [b0621] or dcuB [b4123] or dcuA [b4138]

58. Sn-glycerol-3-phosphocholine transport via ABC system (periplasm)
   ATP C10H12N5O13P3 [cytosol] + Sn-Glycero-3-phosphocholine [periplasm] + H2O [cytosol] -> ADP C10H12N5O10P2 [cytosol] + Sn-Glycero-3-phosphocholine [cytosol] + H+ [cytosol] + Phosphate [cytosol]
   Genes: ugpC [b3450] and ugpE [b3451] and ugpA [b3452] and ugpB [b3453]

59. Sn-glycerol-3-phosphoethanolamine transport via ABC system (periplasm)
   ATP C10H12N5O13P3 [cytosol] + Sn-Glycero-3-phosphoethanolamine [periplasm] + H2O [cytosol] -> ADP C10H12N5O10P2 [cytosol] + Sn-Glycero-3-phosphoethanolamine [cytosol] + H+ [cytosol] + Phosphate [cytosol]
   Genes: ugpC [b3450] and ugpE [b3451] and ugpA [b3452] and ugpB [b3453]

60. Sn-glycerol-3-phosphoglycerol transport via ABC system (periplasm)
   ATP C10H12N5O13P3 [cytosol] + Glycerophosphoglycerol [periplasm] + H2O [cytosol] -> ADP C10H12N5O10P2 [cytosol] + Glycerophosphoglycerol [cytosol] + H+ [cytosol] + Phosphate [cytosol]
   Genes: ugpC [b3450] and ugpE [b3451] and ugpA [b3452] and ugpB [b3453]

61. Sn-glycerol-3-phosphoethanolamine transport via ABC system (periplasm)
   ATP C10H12N5O13P3 [cytosol] + Sn-Glycero-3-phospho-1-inositol [periplasm] + H2O [cytosol] -> ADP C10H12N5O10P2 [cytosol] + Sn-Glycero-3-phospho-1-inositol [cytosol] + H+ [cytosol] + Phosphate [cytosol]
   Genes: ugpC [b3450] and ugpE [b3451] and ugpA [b3452] and ugpB [b3453]

62. Sn-glycerol-3-phosphoserine transport via ABC system (periplasm)
   ATP C10H12N5O13P3 [cytosol] + Glycerophosphoserine [periplasm] + H2O [cytosol] -> ADP C10H12N5O10P2 [cytosol] + Glycerophosphoserine [cytosol] + H+ [cytosol] + Phosphate [cytosol]
   Genes: ugpC [b3450] and ugpE [b3451] and ugpA [b3452] and ugpB [b3453]

63. Glucose-6-phosphate transport via phosphate antiport (periplasm)
   D-Glucose 6-phosphate [periplasm] + 2 Phosphate [cytosol] -> D-Glucose 6-phosphate [cytosol] + 2 Phosphate [periplasm]
   Genes: uhpT [b3666]

64. D-gluconate transport via proton symport, reversible (periplasm)
   D-Gluconate [periplasm] + H+ [periplasm] <-> D-Gluconate [cytosol] + H+ [cytosol]
   Genes: gntT [b3415] or idnT [b4265] or gntP [b4321] or gntU [b4476]

65. L-galactonate transport via proton symport (periplasm)
   L-Galactonate [periplasm] + H+ [periplasm] -> L-Galactonate [cytosol] + H+ [cytosol]
   Genes: lgoT [b4356]

66. D-galactonate transport via proton symport (periplasm)
   D-Galactonate [periplasm] + H+ [periplasm] -> D-Galactonate [cytosol] + H+ [cytosol]
   Genes: dgoT [b3691]

67. D-galactarte transport via proton symport, reversible (periplasm)
   D-Galactarate [periplasm] + H+ [periplasm] <-> D-Galactarate [cytosol] + H+ [cytosol]
   Genes: gudP [b2789] or garP [b3127]

68. D-glucarate transport via proton symport, reversible (periplasm)
   D-Glucarate [periplasm] + H+ [periplasm] <-> D-Glucarate [cytosol] + H+ [cytosol]
   Genes: gudP [b2789] or garP [b3127]

69. D-glucuronate transport via proton symport, reversible (periplasm)
   D-Glucuronate [periplasm] + H+ [periplasm] <-> D-Glucuronate [cytosol] + H+ [cytosol]
   Genes: exuT [b3093] or kdgT [b3909]

70. D-galacturonate transport via proton symport, reversible (periplasm)
   D-Galacturonate [periplasm] + H+ [periplasm] <-> D-Galacturonate [cytosol] + H+ [cytosol]
   Genes: exuT [b3093]

71. D-glucose transport in via proton symport (periplasm)
   D-Glucose [periplasm] + H+ [periplasm] -> D-Glucose [cytosol] + H+ [cytosol]
   Genes: galP [b2943]

72. D-galactose transport in via proton symport (periplasm)
   D-Galactose [periplasm] + H+ [periplasm] -> D-Galactose [cytosol] + H+ [cytosol]
   Genes: galP [b2943]

73. D-Glucosamine 6-phosphate transport via phosphate antiport (periplasm)
   D-Glucosamine 6-phosphate [periplasm] + 2 Phosphate [cytosol] -> D-Glucosamine 6-phosphate [cytosol] + 2 Phosphate [periplasm]
   Genes: uhpT [b3666]

74. Na+/glutamate symport (periplasm)
   L-Glutamate [periplasm] + Sodium [periplasm] -> L-Glutamate [cytosol] + Sodium [cytosol]
   Genes: gltS [b3653]

75. 4-aminobutyrate/glutamate antiport (periplasm)
   4-Aminobutanoate [cytosol] + L-Glutamate [periplasm] <-> 4-Aminobutanoate [periplasm] + L-Glutamate [cytosol]
   Genes: gadC [b1492]

76. 4-aminobutyrate transport in via proton symport (periplasm)
   4-Aminobutanoate [periplasm] + H+ [periplasm] -> 4-Aminobutanoate [cytosol] + H+ [cytosol]
   Genes: gabP [b2663]

77. Glyceraldehyde facilitated diffusion (periplasm)
   D-Glyceraldehyde [periplasm] <-> D-Glyceraldehyde [cytosol]
   Genes: glpF [b3927]

78. Glycine betaine transport via ABC system (periplasm)
   ATP C10H12N5O13P3 [cytosol] + Glycine betaine [periplasm] + H2O [cytosol] -> ADP C10H12N5O10P2 [cytosol] + Glycine betaine [cytosol] + H+ [cytosol] + Phosphate [cytosol]
   Genes: yehW [b2128] and yehX [b2129] and yehY [b2130] and osmF [b2131]

79. Glycine betaine transport via proton symport (periplasm)
   Glycine betaine [periplasm] + H+ [periplasm] -> Glycine betaine [cytosol] + H+ [cytosol]
   Genes: yeaV [b1801] or proP [b4111]

80. Sn-Glycerol 2-phosphate transport via ABC system (periplasm)
   ATP C10H12N5O13P3 [cytosol] + Glycerol 2-phosphate [periplasm] + H2O [cytosol] -> ADP C10H12N5O10P2 [cytosol] + Glycerol 2-phosphate [cytosol] + H+ [cytosol] + Phosphate [cytosol]
   Genes: ugpC [b3450] and ugpE [b3451] and ugpA [b3452] and ugpB [b3453]

81. Sn-Glycerol 3-phosphate transport via ABC system (periplasm), EC 3.6.3.20
   ATP C10H12N5O13P3 [cytosol] + Glycerol 3-phosphate [periplasm] + H2O [cytosol] -> ADP C10H12N5O10P2 [cytosol] + Glycerol 3-phosphate [cytosol] + H+ [cytosol] + Phosphate [cytosol]
   Genes: ugpC [b3450] and ugpE [b3451] and ugpA [b3452] and ugpB [b3453]

82. Glycerol-3-phosphate : phosphate antiporter (periplasm)
   Glycerol 3-phosphate [periplasm] + Phosphate [cytosol] -> Glycerol 3-phosphate [cytosol] + Phosphate [periplasm]
   Genes: glpT [b2240]

83. D-glycerate transport via proton symport, reversible (periplasm)
   (R)-Glycerate [periplasm] + H+ [periplasm] <-> (R)-Glycerate [cytosol] + H+ [cytosol]
   Genes: gudP [b2789] or garP [b3127]

84. H2O transport via diffusion (periplasm)
   H2O [periplasm] <-> H2O [cytosol]
   Genes: aqpZ [b0875] (can also be spontaneous)

85. Glycolate transport via proton symport, reversible (periplasm)
   Glycolate C2H3O3 [periplasm] + H+ [periplasm] <-> Glycolate C2H3O3 [cytosol] + H+ [cytosol]
   Genes: glcA [b2975] or lldP [b3603]

86. Glycerol transport via channel (periplasm)
   Glycerol [cytosol] <-> Glycerol [periplasm]
   Genes: glpF [b3927] (can also be spontaneous)

87. Glycine transport in via proton symport (periplasm)
   Glycine [periplasm] + H+ [periplasm] -> Glycine [cytosol] + H+ [cytosol]
   Genes: yeaV [b1801] or cycA [b4208]

88. Glycine transport in via proton symport (periplasm)
   Glycine [periplasm] + H+ [periplasm] <-> Glycine [cytosol] + H+ [cytosol]

89. 3-hydroxycinnamic acid transport via proton symport, reversible (periplasm)
   3-hydroxycinnamic acid [periplasm] + H+ [periplasm] <-> 3-hydroxycinnamic acid [cytosol] + H+ [cytosol]
   Genes: mhpT [b0353]

90. Glycine transport in via sodium symport (periplasm)
   Glycine [periplasm] + Sodium [periplasm] -> Glycine [cytosol] + Sodium [cytosol]
   Genes: yaaJ [b0007]

91. Hexanoate transport via proton symport, reversible (periplasm)
   H+ [periplasm] + Hexanoate (n-C6:0) [periplasm] <-> H+ [cytosol] + Hexanoate (n-C6:0) [cytosol]
   Genes: atoE [b2223]

92. 3-(3-hydroxyphenyl)propionate transport via proton symport, reversible (periplasm)
   3-(3-hydroxy-phenyl)propionate [periplasm] + H+ [periplasm] <-> 3-(3-hydroxy-phenyl)propionate [cytosol] + H+ [cytosol]
   Genes: mhpT [b0353]

93. Isethionate transport via ABC system (periplasm)
   ATP C10H12N5O13P3 [cytosol] + H2O [cytosol] + Isethionic acid [periplasm] -> ADP C10H12N5O10P2 [cytosol] + H+ [cytosol] + Isethionic acid [cytosol] + Phosphate [cytosol]
   Genes: (tauA [b0365] and tauB [b0366] and tauC [b0367]) or (ssuB [b0933] and ssuC [b0934] and ssuA [b0936])

94. L-idonate transport via proton symport, reversible (periplasm), EC 3.6.3
   H+ [periplasm] + L-Idonate [periplasm] <-> H+ [cytosol] + L-Idonate [cytosol]
   Genes: idnT [b4265]

95. L-lactate reversible transport via proton symport (periplasm)
   H+ [periplasm] + L-Lactate [periplasm] <-> H+ [cytosol] + L-Lactate [cytosol]
   Genes: glcA [b2975] or lldP [b3603]

96. L-alanyl-D-glutamate transport in via proton symport (periplasm)
   L-alanine-D-glutamate [periplasm] + H+ [periplasm] -> L-alanine-D-glutamate [cytosol] + H+ [cytosol]
   Genes: dtpD [b0709] or dtpA [b1634] or dtpB [b3496] or dtpC [b4130]

97. L-alanyl-L-glutamate transport in via proton symport (periplasm)
   L-alanine-L-glutamate [periplasm] + H+ [periplasm] -> L-alanine-L-glutamate [cytosol] + H+ [cytosol]
   Genes: dtpD [b0709] or dtpA [b1634] or dtpB [b3496] or dtpC [b4130]

98. L-isoleucine reversible transport via proton symport (periplasm)
   H+ [periplasm] + L-Isoleucine [periplasm] <-> H+ [cytosol] + L-Isoleucine [cytosol]
   Genes: brnQ [b0401]

99. Indole transport via proton symport, reversible (periplasm)
   H+ [periplasm] + Indole [periplasm] <-> H+ [cytosol] + Indole [cytosol]
   Genes: mtr [b3161]

100. Na+/myo-inositol symporter (periplasm)
   Myo-Inositol [periplasm] + Sodium [periplasm] -> Myo-Inositol [cytosol] + Sodium [cytosol]
   Genes: yidK [b3679]

101. Inosine transport in via proton symport (periplasm)
   H+ [periplasm] + Inosine [periplasm] <-> H+ [cytosol] + Inosine [cytosol]
   Genes: xapB [b2406]

102. L-leucine reversible transport via proton symport (periplasm)
   H+ [periplasm] + L-Leucine [periplasm] <-> H+ [cytosol] + L-Leucine [cytosol]
   Genes: brnQ [b0401]

103. L-Lyxose transport via proton symport (periplasm)
   H+ [periplasm] + L-Lyxose [periplasm] -> H+ [cytosol] + L-Lyxose [cytosol]
   Genes: rhaT [b3907]

104. Melibiose transport in via antiport (periplasm)
   H+ [periplasm] + Melibiose C12H22O11 [cytosol] -> H+ [cytosol] + Melibiose C12H22O11 [periplasm]
   Genes: ydeA [b1528]

105. Methanol reversible transport via diffusion (periplasm)
   Methanol [periplasm] <-> Methanol [cytosol]
   Genes: none (spontaneous)

106. Malate transport via proton symport (3 H) (periplasm)
   3 H+ [periplasm] + L-Malate [periplasm] -> 3 H+ [cytosol] + L-Malate [cytosol]
   Genes: dcuB [b4123] or dcuA [b4138]

107. Mannose-6-phosphate transport via phosphate antiport (periplasm)
   D-Mannose 6-phosphate [periplasm] + 2 Phosphate [cytosol] -> D-Mannose 6-phosphate [cytosol] + 2 Phosphate [periplasm]
   Genes: uhpT [b3666]

108. Manganese (Mn+2) transport in via proton symport (periplasm)
   H+ [periplasm] + Manganese [periplasm] -> H+ [cytosol] + Manganese [cytosol]
   Genes: mntH [b2392]

109. Methanesulfonate transport via ABC system (periplasm)
   ATP C10H12N5O13P3 [cytosol] + H2O [cytosol] + Methanesulfonate [periplasm] -> ADP C10H12N5O10P2 [cytosol] + H+ [cytosol] + Methanesulfonate [cytosol] + Phosphate [cytosol]
   Genes: ssuB [b0933] and ssuC [b0934] and ssuA [b0936]

110. Phosphatidylglycerol transport via ABC system (n-C16:0, periplasm)
   ATP C10H12N5O13P3 [cytosol] + H2O [cytosol] + Phosphatidylglycerol (dihexadecanoyl, n-C16:0) [cytosol] -> ADP C10H12N5O10P2 [cytosol] + H+ [cytosol] + Phosphatidylglycerol (dihexadecanoyl, n-C16:0) [periplasm] + Phosphate [cytosol]
   Genes: msbA [b0914]

111. Phosphatidylglycerol transport via ABC system (n-C16:1, periplasm)
   ATP C10H12N5O13P3 [cytosol] + H2O [cytosol] + Phosphatidylglycerol (dihexadec-9-enoyl, n-C16:1) [cytosol] -> ADP C10H12N5O10P2 [cytosol] + H+ [cytosol] + Phosphatidylglycerol (dihexadec-9-enoyl, n-C16:1) [periplasm] + Phosphate [cytosol]
   Genes: msbA [b0914]

112. Phosphatidylethanolamine transport via ABC system (n-C16:0, periplasm)
   ATP C10H12N5O13P3 [cytosol] + H2O [cytosol] + Phosphatidylethanolamine (dihexadecanoyl, n-C16:0) [cytosol] -> ADP C10H12N5O10P2 [cytosol] + H+ [cytosol] + Phosphatidylethanolamine (dihexadecanoyl, n-C16:0) [periplasm] + Phosphate [cytosol]
   Genes: msbA [b0914]

113. Phosphatidylethanolamine transport via ABC system (n-C16:1, periplasm)
   ATP C10H12N5O13P3 [cytosol] + H2O [cytosol] + Phosphatidylethanolamine (dihexadec-9enoyl, n-C16:1) [cytosol] -> ADP C10H12N5O10P2 [cytosol] + H+ [cytosol] + Phosphatidylethanolamine (dihexadec-9enoyl, n-C16:1) [periplasm] + Phosphate [cytosol]
   Genes: msbA [b0914]

114. Phosphatidylglycerol transport via ABC system (n-C18:1, periplasm)
   ATP C10H12N5O13P3 [cytosol] + H2O [cytosol] + Phosphatidylglycerol (dioctadec-11-enoyl, n-C18:1) [cytosol] -> ADP C10H12N5O10P2 [cytosol] + H+ [cytosol] + Phosphatidylglycerol (dioctadec-11-enoyl, n-C18:1) [periplasm] + Phosphate [cytosol]
   Genes: msbA [b0914]

115. Phosphatidylethanolamine transport via ABC system (n-C18:1, periplasm)
   ATP C10H12N5O13P3 [cytosol] + H2O [cytosol] + Phosphatidylethanolamine (dioctadec-11-enoyl, n-C18:1) [cytosol] -> ADP C10H12N5O10P2 [cytosol] + H+ [cytosol] + Phosphatidylethanolamine (dioctadec-11-enoyl, n-C18:1) [periplasm] + Phosphate [cytosol]
   Genes: msbA [b0914]

116. Protoheme transport via ABC system (periplasm), EC 3.6.3.41
   ATP C10H12N5O13P3 [cytosol] + H2O [cytosol] + Protoheme C34H30FeN4O4 [cytosol] -> ADP C10H12N5O10P2 [cytosol] + H+ [cytosol] + Protoheme C34H30FeN4O4 [periplasm] + Phosphate [cytosol]
   Genes: ccmE [b2197] and ccmD [b2198] and ccmC [b2199] and ccmB [b2200] and ccmA [b2201]

117. L-proline reversible transport via proton symport (periplasm)
   H+ [periplasm] + L-Proline [periplasm] <-> H+ [cytosol] + L-Proline [cytosol]
   Genes: proP [b4111]

118. Psicoselysine transport via proton symport (periplasm)
   H+ [periplasm] + Psicoselysine [periplasm] -> H+ [cytosol] + Psicoselysine [cytosol]
   Genes: frlA [b3370]

119. L-serine via sodium symport (periplasm)
   Sodium [periplasm] + L-Serine [periplasm] -> Sodium [cytosol] + L-Serine [cytosol]
   Genes: sstT [b3089]

120. Putrescine transport via ABC system (periplasm), EC 3.6.3.31
   ATP C10H12N5O13P3 [cytosol] + H2O [cytosol] + Putrescine [periplasm] -> ADP C10H12N5O10P2 [cytosol] + H+ [cytosol] + Phosphate [cytosol] + Putrescine [cytosol]
   Genes: (potF [b0854] and potG [b0855] and potH [b0856] and potI [b0857]) or (potD [b1123] and potC [b1124] and potB [b1125] and potA [b1126]) or (ydcS [b1440] and ydcT [b1441] and ydcU [b1442] and ydcV [b1443])

121. Putrescine transport in via proton symport
   H+ [periplasm] + Putrescine [periplasm] -> H+ [cytosol] + Putrescine [cytosol]
   Genes: potE [b0692] or puuP [b1296]

122. Shikimate transport in via proton symport (periplasm)
   H+ [periplasm] + Shikimate [periplasm] -> H+ [cytosol] + Shikimate [cytosol]
   Genes: shiA [b1981]

123. Sulfoacetate transport via ABC system (periplasm)
   ATP C10H12N5O13P3 [cytosol] + H2O [cytosol] + Sulfoacetate [periplasm] -> ADP C10H12N5O10P2 [cytosol] + H+ [cytosol] + Phosphate [cytosol] + Sulfoacetate [cytosol]
   Genes: ssuB [b0933] and ssuC [b0934] and ssuA [b0936]

124. D-tartrate transport via proton symport (3 H) (periplasm)
   3 H+ [periplasm] + D-tartrate [periplasm] -> 3 H+ [cytosol] + D-tartrate [cytosol]
   Genes: dcuB [b4123]

125. Taurine transport via ABC system (periplasm), EC 3.6.3.36
   ATP C10H12N5O13P3 [cytosol] + H2O [cytosol] + Taurine C2H7NO3S [periplasm] -> ADP C10H12N5O10P2 [cytosol] + H+ [cytosol] + Phosphate [cytosol] + Taurine C2H7NO3S [cytosol]
   Genes: tauA [b0365] and tauB [b0366] and tauC [b0367]

126. Thiol:disulfide reductase (DsbC)
   Protein disulfide isomerase II (oxidized) [periplasm] + Fused thiol:disulfide interchange protein (reduced) [cytosol] -> Protein disulfide isomerase II (reduced) [periplasm] + Fused thiol:disulfide interchange protein (oxidized) [cytosol]
   Genes: dsbC [b2893] and dsbD [b4136]

127. Thymidine transport in via proton symport (periplasm)
   H+ [periplasm] + Thymidine C10H14N2O5 [periplasm] <-> H+ [cytosol] + Thymidine C10H14N2O5 [cytosol]
   Genes: xapB [b2406]

128. L-tryptophan reversible transport via proton symport (periplasm)
   H+ [periplasm] + L-Tryptophan [periplasm] <-> H+ [cytosol] + L-Tryptophan [cytosol]
   Genes: aroP [b0112] or yddG [b1473] or mtr [b3161] or tnaB [b3709]

129. Uridine transport in via proton symport (periplasm)
   H+ [periplasm] + Uridine [periplasm] <-> H+ [cytosol] + Uridine [cytosol]
   Genes: xapB [b2406]

130. L-valine reversible transport via proton symport (periplasm)
   H+ [periplasm] + L-Valine [periplasm] <-> H+ [cytosol] + L-Valine [cytosol]
   Genes: brnQ [b0401] or (ygaZ [b2682] and ygaH [b2683])

131. Xanthine transport in via proton symport (periplasm)
   H+ [periplasm] + Xanthine [periplasm] -> H+ [cytosol] + Xanthine [cytosol]
   Genes: xanQ [b2882] or xanP [b3654]

132. Xanthosine transport via proton symport (periplasm)
   H+ [periplasm] + Xanthosine [periplasm] <-> H+ [cytosol] + Xanthosine [cytosol]
   Genes: xapB [b2406]

133. D-xylose transport in via proton symport (periplasm)
   H+ [periplasm] + D-Xylose [periplasm] -> H+ [cytosol] + D-Xylose [cytosol]
   Genes: xylE [b4031]

134. L-rhamnose transport via proton symport (periplasm)
   H+ [periplasm] + L-Rhamnose [periplasm] -> H+ [cytosol] + L-Rhamnose [cytosol]
   Genes: rhaT [b3907]

135. Uracil transport in via proton symport (periplasm)
   H+ [periplasm] + Uracil [periplasm] <-> H+ [cytosol] + Uracil [cytosol]
   Genes: rutG [b1006]

136. Urea transport via facilitate diffusion (periplasm)
   Urea CH4N2O [periplasm] <-> Urea CH4N2O [cytosol]
   Genes: glpF [b3927]

137. Citrate transport via succinate antiport (periplasm)
   Citrate [periplasm] + Succinate [cytosol] -> Citrate [cytosol] + Succinate [periplasm]
   Genes: citT [b0612]

138. Succintate transport via proton symport (3 H) (periplasm)
   3 H+ [periplasm] + Succinate [periplasm] -> 3 H+ [cytosol] + Succinate [cytosol]
   Genes: dcuB [b4123] or dcuA [b4138]

139. Succinate:aspartate antiporter (periplasm)
   L-Aspartate [periplasm] + Succinate [cytosol] -> L-Aspartate [cytosol] + Succinate [periplasm]
   Genes: dcuC [b0621] or dcuB [b4123] or dcuA [b4138] Closed in the default model.

140. Tartrate/succinate antiporter (periplasm)
   Succinate [cytosol] + L-tartrate [periplasm] <-> Succinate [periplasm] + L-tartrate [cytosol]
   Genes: ttdT [b3063]

141. Succinate:fumarate antiporter (periplasm)
   Fumarate [periplasm] + Succinate [cytosol] -> Fumarate [cytosol] + Succinate [periplasm]
   Genes: dcuC [b0621] or dcuB [b4123] or dcuA [b4138] Closed in the default model.

142. Succinate:malate antiporter (periplasm)
   L-Malate [periplasm] + Succinate [cytosol] -> L-Malate [cytosol] + Succinate [periplasm]
   Genes: dcuC [b0621] or dcuB [b4123] or dcuA [b4138] Closed in the default model.

143. Succinate:D-tartrate antiporter (periplasm)
   Succinate [cytosol] + D-tartrate [periplasm] -> Succinate [periplasm] + D-tartrate [cytosol]
   Genes: dcuB [b4123] Closed in the default model.

144. D-carnitine outward transport (H+ antiport)
   D-Carnitine [periplasm] + H+ [periplasm] <-> D-Carnitine [cytosol] + H+ [cytosol]
   Genes: proP [b4111]

145. L-carnitine/D-carnitine antiporter (periplasm)
   D-Carnitine [cytosol] + L-Carnitine [periplasm] -> D-Carnitine [periplasm] + L-Carnitine [cytosol]
   Genes: caiT [b0040]

146. L-arabinose transport via ABC system (periplasm), EC 3.6.3.17
   L-Arabinose [periplasm] + ATP C10H12N5O13P3 [cytosol] + H2O [cytosol] -> ADP C10H12N5O10P2 [cytosol] + L-Arabinose [cytosol] + H+ [cytosol] + Phosphate [cytosol]
   Genes: araG [b1900] and araF [b1901] and araH [b4460]

147. L-arabinose transport via proton symport (periplasm)
   L-Arabinose [periplasm] + H+ [periplasm] <-> L-Arabinose [cytosol] + H+ [cytosol]
   Genes: araE [b2841]

148. L-arabinose transport via proton antiport (periplasm)
   L-Arabinose [cytosol] + H+ [periplasm] -> L-Arabinose [periplasm] + H+ [cytosol]
   Genes: ydeA [b1528]

149. Formate transport via proton symport (uptake only, periplasm)
   Formate [periplasm] + H+ [periplasm] -> Formate [cytosol] + H+ [cytosol]
   Genes: focA [b0904] or focB [b2492]

150. Formate transport via diffusion (cytoplasm to periplasm)
   Formate [cytosol] -> Formate [periplasm]
   Genes: focA [b0904] or focB [b2492]

151. Glutathione export via ABC system (cytoplasm to periplasm)
   ATP C10H12N5O13P3 [cytosol] + Reduced glutathione [cytosol] + H2O [cytosol] -> ADP C10H12N5O10P2 [cytosol] + Reduced glutathione [periplasm] + H+ [cytosol] + Phosphate [cytosol]
   Genes: cydC [b0886] and cydD [b0887]

152. Reduced glutathione via ABC system (periplasm)
   ATP C10H12N5O13P3 [cytosol] + Reduced glutathione [periplasm] + H2O [cytosol] -> ADP C10H12N5O10P2 [cytosol] + Reduced glutathione [cytosol] + H+ [cytosol] + Phosphate [cytosol]
   Genes: gsiA [b0829] and gsiB [b0830] and gsiC [b0831] and gsiD [b0832]

153. Lactose transport via proton aniport (periplasm)
   H+ [periplasm] + Lactose C12H22O11 [cytosol] -> H+ [cytosol] + Lactose C12H22O11 [periplasm]
   Genes: setA [b0070] or ydeA [b1528] or setB [b2170]

154. Lactose transport via proton symport (periplasm)
   H+ [periplasm] + Lactose C12H22O11 [periplasm] <-> H+ [cytosol] + Lactose C12H22O11 [cytosol]
   Genes: lacY [b0343]

155. L-threonine efflux transport via proton antiport (periplasm)
   H+ [periplasm] + L-Threonine [cytosol] -> H+ [cytosol] + L-Threonine [periplasm]
   Genes: rhtA [b0813] or rhtC [b3823]

156. L-threonine  via sodium symport (periplasm)
   Sodium [periplasm] + L-Threonine [periplasm] -> Sodium [cytosol] + L-Threonine [cytosol]
   Genes: sstT [b3089]

Subsystem: Transport, Inner Membrane